# Microbial metabolism in diverse environments - Sphingobium indicum UT26S (part 3 of 3)
KEGG pathway sjp01120
Organism: Sphingobium indicum UT26S (Prokaryotes > Bacteria > Alphaproteobacteria > Sphingobium)
Projected from a reference pathway through KEGG orthologs, so not all of it need apply to this organism.

Further reactions:
- meso-2,6-Diaminoheptanedioate <=> L-Lysine. meso-2,6-Diaminoheptanedioate <=> L-Lysine + CO2 (R00451, EC 4.1.1.20). Catalysed by diaminopimelate decarboxylase: lysA (SJA_C1-15000), lysA (SJA_C1-28670).
- Vanillate <=> 3,4-Dihydroxybenzoate. Vanillate + Oxygen + NADH + H+ <=> 3,4-Dihydroxybenzoate + NAD+ + H2O + Formaldehyde (R05274, EC 1.14.13.82). Catalysed by vanillate monooxygenase ferredoxin subunit: vanB (SJA_P1-01380).
- Vanillate <=> 5-Carboxyvanillic acid. 5-Carboxyvanillic acid <=> Vanillate + CO2 (R09278). Catalysed by 5-carboxyvanillate decarboxylase: SJA_C1-13580.
- Vanillate <=> 3,4-Dihydroxybenzoate. Vanillate + Tetrahydrofolate <=> 3,4-Dihydroxybenzoate + 5-Methyltetrahydrofolate (R10136, EC 2.1.1.341). Catalysed by vanillate/3-O-methylgallate O-demethylase: SJA_C2-01210.
- 2-Carboxy-2,5-dihydro-5-oxofuran-2-acetate <=> 2-Oxo-2,3-dihydrofuran-5-acetate. 2-Carboxy-2,5-dihydro-5-oxofuran-2-acetate <=> 2-Oxo-2,3-dihydrofuran-5-acetate + CO2 (R03470, EC 4.1.1.44). Catalysed by 4-carboxymuconolactone decarboxylase: SJA_C1-02280, SJA_C1-03870.
- D-Allose 6-phosphate <=> D-Allulose 6-phosphate (R09030, EC 5.3.1.6). Catalysed by ribose 5-phosphate isomerase B: rpiB.
- 7-Methyl-3-oxo-6-octenoyl-CoA <=> 5-Methylhex-4-enoyl-CoA + Acetyl-CoA. 7-Methyl-3-oxo-6-octenoyl-CoA + CoA <=> 5-Methylhex-4-enoyl-CoA + Acetyl-CoA (R08091, EC 2.3.1.16). Catalysed by acetyl-CoA acyltransferase: atoB, fadA.
- (2E)-5-Methylhexa-2,4-dienoyl-CoA <=> 3-Hydroxy-5-methylhex-4-enoyl-CoA. (2E)-5-Methylhexa-2,4-dienoyl-CoA + H2O <=> 3-Hydroxy-5-methylhex-4-enoyl-CoA (R08093, EC 4.2.1.17). Catalysed by enoyl-CoA hydratase: paaG; 3-hydroxyacyl-CoA dehydrogenase / enoyl-CoA hydratase / 3-hydroxybutyryl-CoA epimerase: fadB.
- 3-Hydroxy-5-methylhex-4-enoyl-CoA <=> 5-Methyl-3-oxo-4-hexenoyl-CoA. 3-Hydroxy-5-methylhex-4-enoyl-CoA + NAD+ <=> 5-Methyl-3-oxo-4-hexenoyl-CoA + NADH + H+ (R08094, EC 1.1.1.35). Catalysed by 3-hydroxyacyl-CoA dehydrogenase / enoyl-CoA hydratase / 3-hydroxybutyryl-CoA epimerase: fadB.
- 5-Methyl-3-oxo-4-hexenoyl-CoA <=> 3-Methylcrotonyl-CoA. 5-Methyl-3-oxo-4-hexenoyl-CoA + CoA <=> 3-Methylcrotonyl-CoA + Acetyl-CoA (R08095, EC 2.3.1.16). Catalysed by acetyl-CoA acyltransferase: atoB, fadA.
- 2,6-Dichlorohydroquinone <=> 2-Chloromaleylacetate. 2,6-Dichlorohydroquinone + Oxygen + H2O <=> 2-Chloromaleylacetate + Hydrochloric acid (R05408, EC 1.13.11.-). Catalysed by 2,6-dichloro-p-hydroquinone 1,2-dioxygenase: linEb (SJA_C2-04850).
- 2-Chloromaleylacetate <=> 2-Maleylacetate. 2-Chloromaleylacetate + NADH <=> 2-Maleylacetate + NAD+ + Cl- (R05355, EC 1.3.1.32). Catalysed by maleylacetate reductase: linF.
- O-Phospho-L-serine <=> 3-Phosphonooxypyruvate. O-Phospho-L-serine + 2-Oxoglutarate <=> 3-Phosphonooxypyruvate + L-Glutamate (R04173, EC 2.6.1.52). Catalysed by phosphoserine aminotransferase: serC (SJA_C1-01850).
- 2,3,4,5-Tetrahydrodipicolinate <=> (2S,4S)-4-Hydroxy-2,3,4,5-tetrahydrodipicolinate. 2,3,4,5-Tetrahydrodipicolinate + NAD+ + H2O <=> (2S,4S)-4-Hydroxy-2,3,4,5-tetrahydrodipicolinate + NADH + H+ (R04198, EC 1.17.1.8). Catalysed by 4-hydroxy-tetrahydrodipicolinate reductase: dapB (SJA_C1-19530).
- 2,3,4,5-Tetrahydrodipicolinate <=> (2S,4S)-4-Hydroxy-2,3,4,5-tetrahydrodipicolinate. 2,3,4,5-Tetrahydrodipicolinate + NADP+ + H2O <=> (2S,4S)-4-Hydroxy-2,3,4,5-tetrahydrodipicolinate + NADPH + H+ (R04199, EC 1.17.1.8). Catalysed by 4-hydroxy-tetrahydrodipicolinate reductase: dapB.
- 2-Chloro-2,5-dihydro-5-oxofuran-2-acetate <=> 3-Chloro-cis,cis-muconate (R04259, EC 5.5.1.7). Catalysed by chloromuconate cycloisomerase: tfdD (SJA_C1-21130).
- 3-Chloro-cis,cis-muconate <=> Protoanemonin. 3-Chloro-cis,cis-muconate <=> Protoanemonin + Hydrochloric acid + CO2 (R05390, EC 5.5.1.1). Catalysed by muconate cycloisomerase: catB.
- Protoanemonin <=> cis-Acetylacrylate. Protoanemonin + H2O <=> cis-Acetylacrylate (R05510, EC 3.1.1.45). Catalysed by carboxymethylenebutenolidase: SJA_C1-00320, SJA_C1-07740, tfdE (SJA_C1-21160).
- 2-Bromomaleylacetate <=> 2-Maleylacetate. 2-Bromomaleylacetate + NADH + H+ <=> 2-Maleylacetate + NAD+ + Bromide (R07781, EC 1.3.1.32). Catalysed by maleylacetate reductase: linF.
- 2,3,4,5-Tetrahydrodipicolinate <=> N-Succinyl-2-L-amino-6-oxoheptanedioate. Succinyl-CoA + 2,3,4,5-Tetrahydrodipicolinate + H2O <=> CoA + N-Succinyl-2-L-amino-6-oxoheptanedioate (R04365, EC 2.3.1.117). Catalysed by 2,3,4,5-tetrahydropyridine-2,6-dicarboxylate N-succinyltransferase: dapD (SJA_C1-01570).
- N-Succinyl-LL-2,6-diaminoheptanedioate <=> N-Succinyl-2-L-amino-6-oxoheptanedioate. N-Succinyl-LL-2,6-diaminoheptanedioate + 2-Oxoglutarate <=> N-Succinyl-2-L-amino-6-oxoheptanedioate + L-Glutamate (R04475, EC 2.6.1.17). Catalysed by acetylornithine/N-succinyldiaminopimelate aminotransferase: argD (SJA_C1-30660); N-succinyldiaminopimelate aminotransferase: SJA_C1-04030.
- 4-Carboxy-4-hydroxy-2-oxoadipate <=> (1E,3E)-4-Hydroxybuta-1,3-diene-1,2,4-tricarboxylate. 4-Carboxy-4-hydroxy-2-oxoadipate <=> (1E)-4-Oxobut-1-ene-1,2,4-tricarboxylate + H2O (R04478, EC 4.2.1.83). Catalysed by 4-oxalmesaconate hydratase: SJA_C1-02210.
- cis-4-Carboxymethylenebut-2-en-4-olide <=> 2-Maleylacetate. cis-4-Carboxymethylenebut-2-en-4-olide + H2O <=> 2-Maleylacetate (R03893, EC 3.1.1.45). Catalysed by carboxymethylenebutenolidase: SJA_C1-00320, SJA_C1-07740, tfdE.
- trans-2-Chloro-4-carboxymethylenebut-2-en-1,4-olide <=> 2,5-Dichloro-cis,cis-muconate. trans-2-Chloro-4-carboxymethylenebut-2-en-1,4-olide + Hydrochloric acid <=> 2,5-Dichloro-cis,cis-muconate (R05392, EC 5.5.1.7). Catalysed by chloromuconate cycloisomerase: tfdD.
- 3-Sulfocatechol <=> 2-Hydroxymuconate. 3-Sulfocatechol + Oxygen + H2O <=> 2-Hydroxymuconate + Sulfite (R07795, EC 1.13.11.2). Catalysed by catechol 2,3-dioxygenase: xylE.
- Ethanol <=> Acetaldehyde. Ethanol + 2 Ferricytochrome c <=> 2 Ferrocytochrome c + Acetaldehyde + 2 H+ (R05198, EC 1.1.2.8). Catalysed by alcohol dehydrogenase (cytochrome c): SJA_C2-05730.
- 1,2-Dichloroethane <=> 2-Chloroethanol. 1,2-Dichloroethane + H2O <=> 2-Chloroethanol + Hydrochloric acid (R05284, EC 3.8.1.5). Catalysed by haloalkane dehalogenase: linB (SJA_C1-19590).
- 2-Chloroethanol <=> Chloroacetaldehyde. 2-Chloroethanol + 2 Ferricytochrome c <=> Chloroacetaldehyde + 2 Ferrocytochrome c + 2 H+ (R05285, EC 1.1.2.8). Catalysed by alcohol dehydrogenase (cytochrome c): SJA_C2-05730.
- Chloroacetaldehyde <=> Chloroacetic acid. Chloroacetaldehyde + NAD+ + H2O <=> Chloroacetic acid + NADH + H+ (R05286, EC 1.2.1.3). Catalysed by aldehyde dehydrogenase (NAD+): SJA_C1-18760.
- Chloroacetic acid <=> Glycolate. Chloroacetic acid + H2O <=> Glycolate + Hydrochloric acid (R05287, EC 3.8.1.2). Catalysed by 2-haloacid dehalogenase: SJA_C1-33510.
- 4-Methylmuconolactone <=> 3-Methyl-cis,cis-hexadienedioate (R05300, EC 5.5.1.1). Catalysed by muconate cycloisomerase: catB.
- trans-1,3-Dichloropropene <=> trans-3-Chloro-2-propene-1-ol. trans-1,3-Dichloropropene + H2O <=> trans-3-Chloro-2-propene-1-ol + Hydrochloric acid (R05367, EC 3.8.1.5). Catalysed by haloalkane dehalogenase: linB.
- trans-3-Chloro-2-propene-1-ol <=> trans-3-Chloroallyl aldehyde. trans-3-Chloro-2-propene-1-ol + NAD+ <=> trans-3-Chloroallyl aldehyde + NADH + H+ (R05233, EC 1.1.1.1). Catalysed by alcohol dehydrogenase: adh; S-(hydroxymethyl)glutathione dehydrogenase / alcohol dehydrogenase: adh, SJA_P1-01350; alcohol dehydrogenase, propanol-preferring: adh.
- trans-3-Chloroallyl aldehyde <=> trans-3-Chloroacrylic acid. trans-3-Chloroallyl aldehyde + H2O <=> trans-3-Chloroacrylic acid + 2 H+ (R05237, EC 1.2.1.3). Catalysed by aldehyde dehydrogenase (NAD+): SJA_C1-18760.
- cis-1,3-Dichloropropene <=> cis-3-Chloro-2-propene-1-ol. cis-1,3-Dichloropropene + H2O <=> cis-3-Chloro-2-propene-1-ol + Hydrochloric acid (R05368, EC 3.8.1.5). Catalysed by haloalkane dehalogenase: linB.
- cis-3-Chloro-2-propene-1-ol <=> cis-3-Chloroallyl aldehyde. cis-3-Chloro-2-propene-1-ol + NAD+ <=> cis-3-Chloroallyl aldehyde + NADH + H+ (R05234, EC 1.1.1.1). Catalysed by alcohol dehydrogenase: adh; S-(hydroxymethyl)glutathione dehydrogenase / alcohol dehydrogenase: adh, SJA_P1-01350; alcohol dehydrogenase, propanol-preferring: adh.
- cis-3-Chloroallyl aldehyde <=> cis-3-Chloroacrylic acid. cis-3-Chloroallyl aldehyde + H2O <=> cis-3-Chloroacrylic acid + 2 H+ (R05238, EC 1.2.1.3). Catalysed by aldehyde dehydrogenase (NAD+): SJA_C1-18760.
- Lindane <=> gamma-Pentachlorocyclohexene. Lindane <=> gamma-Pentachlorocyclohexene + Hydrochloric acid (R05386, EC 4.5.1.-). Catalysed by gamma-hexachlorocyclohexane dehydrochlorinase: linA (SJA_C1-18560).
- gamma-Pentachlorocyclohexene <=> 1,3,4,6-Tetrachloro-1,4-cyclohexadiene. gamma-Pentachlorocyclohexene <=> 1,3,4,6-Tetrachloro-1,4-cyclohexadiene + Hydrochloric acid (R05387, EC 4.5.1.-). Catalysed by gamma-hexachlorocyclohexane dehydrochlorinase: linA.
- 1,3,4,6-Tetrachloro-1,4-cyclohexadiene <=> 2,4,5-Trichloro-2,5-cyclohexadiene-1-ol. 1,3,4,6-Tetrachloro-1,4-cyclohexadiene + H2O <=> 2,4,5-Trichloro-2,5-cyclohexadiene-1-ol + Hydrochloric acid (R05369, EC 3.8.1.5). Catalysed by haloalkane dehalogenase: linB.
- 2,4,5-Trichloro-2,5-cyclohexadiene-1-ol <=> 2,5-Dichloro-2,5-cyclohexadiene-1,4-diol. 2,4,5-Trichloro-2,5-cyclohexadiene-1-ol + H2O <=> 2,5-Dichloro-2,5-cyclohexadiene-1,4-diol + Hydrochloric acid (R05370, EC 3.8.1.5). Catalysed by haloalkane dehalogenase: linB.
- 2,5-Dichloro-2,5-cyclohexadiene-1,4-diol <=> 2,5-Dichlorohydroquinone. 2,5-Dichloro-2,5-cyclohexadiene-1,4-diol + NAD+ <=> 2,5-Dichlorohydroquinone + NADH + H+ (R05243, EC 1.3.1.-). Catalysed by 2,5-dichloro-2,5-cyclohexadiene-1,4-diol dehydrogenase 1: linC (SJA_C1-05590); 2,5-dichloro-2,5-cyclohexadiene-1,4-diol dehydrogenase 2: linX (SJA_C1-18580).
- 2,5-Dichlorohydroquinone <=> Chlorohydroquinone. 2,5-Dichlorohydroquinone + 2 Glutathione <=> Chlorohydroquinone + Glutathione disulfide + Hydrochloric acid (R05269, EC 2.5.1.-). Catalysed by 2,5-dichlorohydroquinone reductive dechlorinase: linD.
- 2,4-Dichlorophenol <=> 3,5-Dichlorocatechol. 2,4-Dichlorophenol + Oxygen + NADPH + H+ <=> 3,5-Dichlorocatechol + NADP+ + H2O (R03997, EC 1.14.13.20). Catalysed by 2,4-dichlorophenol 6-monooxygenase: tfdB (SJA_C1-21170).
- 3,5-Dichlorocatechol <=> 2,4-Dichloro-cis,cis-muconate. 3,5-Dichlorocatechol + Oxygen <=> 2,4-Dichloro-cis,cis-muconate (R05407, EC 1.13.11.-). Catalysed by chlorocatechol 1,2-dioxygenase: tfdC (SJA_C1-21150).
- 3-Vinylcatechol <=> 2-Hydroxy-6-oxoocta-2,4,7-trienoate. 3-Vinylcatechol + Oxygen <=> 2-Hydroxy-6-oxoocta-2,4,7-trienoate (R05404, EC 1.13.11.2). Catalysed by catechol 2,3-dioxygenase: xylE.
- Phenylacetaldehyde <=> Phenylacetic acid. Phenylacetaldehyde + NAD+ + H2O <=> Phenylacetic acid + NADH + H+ (R02536, EC 1.2.1.39). Catalysed by phenylacetaldehyde dehydrogenase: SJA_C1-13910.
- Benzoylacetyl-CoA <=> Benzoyl-CoA. Benzoylacetyl-CoA + CoA <=> Benzoyl-CoA + Acetyl-CoA (R05506, EC 2.3.1.16). Catalysed by acetyl-CoA acyltransferase: atoB, fadA.
- Phenylpropanoate <=> cis-3-(Carboxy-ethyl)-3,5-cyclo-hexadiene-1,2-diol. Phenylpropanoate + Oxygen + NADH + H+ <=> cis-3-(Carboxy-ethyl)-3,5-cyclo-hexadiene-1,2-diol + NAD+ (R06782, EC 1.14.12.19). Catalysed by 3-phenylpropionate/trans-cinnamate dioxygenase ferredoxin reductase component: andAa, SJA_C1-26560; 3-phenylpropionate/trans-cinnamate dioxygenase ferredoxin component: andAb.
- 4-Chlorophenol <=> 4-Chlorocatechol. 4-Chlorophenol + Oxygen + NADPH + H+ <=> 4-Chlorocatechol + NADP+ + H2O (R05441, EC 1.14.13.20). Catalysed by 2,4-dichlorophenol 6-monooxygenase: tfdB.
- 4-Chlorocatechol <=> 3-Chloro-cis,cis-muconate. 4-Chlorocatechol + Oxygen <=> 3-Chloro-cis,cis-muconate (R04258, EC 1.13.11.1). Catalysed by catechol 1,2-dioxygenase: catA_pcaH.
- 4-Chlorocatechol <=> 5-Chloro-2-hydroxymuconic semialdehyde. 4-Chlorocatechol + Oxygen <=> 5-Chloro-2-hydroxymuconic semialdehyde (R05406, EC 1.13.11.2). Catalysed by catechol 2,3-dioxygenase: xylE.
- cis-2-Chloro-4-carboxymethylenebut-2-en-1,4-olide <=> 2-Chloromaleylacetate. cis-2-Chloro-4-carboxymethylenebut-2-en-1,4-olide + H2O <=> 2-Chloromaleylacetate (R05511, EC 3.1.1.45). Catalysed by carboxymethylenebutenolidase: SJA_C1-00320, SJA_C1-07740, tfdE.
- 3-Chlorocatechol <=> 2-Chloro-cis,cis-muconate. 3-Chlorocatechol + Oxygen <=> 2-Chloro-cis,cis-muconate (R06839, EC 1.13.11.-). Catalysed by chlorocatechol 1,2-dioxygenase: tfdC.
- 2-Chloro-cis,cis-muconate <=> trans-4-Carboxymethylenebut-2-en-4-olide. 2-Chloro-cis,cis-muconate <=> trans-4-Carboxymethylenebut-2-en-4-olide + Hydrochloric acid (R06840, EC 5.5.1.7). Catalysed by chloromuconate cycloisomerase: tfdD.
- trans-4-Carboxymethylenebut-2-en-4-olide <=> 2-Maleylacetate. trans-4-Carboxymethylenebut-2-en-4-olide + H2O <=> 2-Maleylacetate (R06838, EC 3.1.1.45). Catalysed by carboxymethylenebutenolidase: SJA_C1-00320, SJA_C1-07740, tfdE.
- Urea-1-carboxylate <=> CO2. Urea-1-carboxylate + H2O <=> 2 CO2 + 2 Ammonia (R00005, EC 3.5.1.54). Catalysed by allophanate hydrolase: SJA_C2-01400.
- D-Mannonate <=> 2-Dehydro-3-deoxy-D-gluconate. D-Mannonate <=> 2-Dehydro-3-deoxy-D-gluconate + H2O (R05606, EC 4.2.1.8). Catalysed by mannonate dehydratase: rspA (SJA_C2-03440).
- Limonene-1,2-epoxide <=> Limonene-1,2-diol. Limonene-1,2-epoxide + H2O <=> Limonene-1,2-diol (R05784, EC 3.3.2.8). Catalysed by limonene-1,2-epoxide hydrolase: SJA_C1-19710.
- 3,4,6-Trichlorocatechol <=> 2,3,5-Trichloro-cis,cis-muconate. 3,4,6-Trichlorocatechol + Oxygen <=> 2,3,5-Trichloro-cis,cis-muconate (R06833, EC 1.13.11.-). Catalysed by chlorocatechol 1,2-dioxygenase: tfdC.
- 2,3,5-Trichloro-cis,cis-muconate <=> 2,5-Dichloro-carboxymethylenebut-2-en-4-olide. 2,3,5-Trichloro-cis,cis-muconate <=> 2,5-Dichloro-carboxymethylenebut-2-en-4-olide + Hydrochloric acid (R06834, EC 5.5.1.7). Catalysed by chloromuconate cycloisomerase: tfdD.
- 2,5-Dichloro-carboxymethylenebut-2-en-4-olide <=> 2,5-Dichloro-4-oxohex-2-enedioate. 2,5-Dichloro-carboxymethylenebut-2-en-4-olide + H2O <=> 2,5-Dichloro-4-oxohex-2-enedioate (R06835, EC 3.1.1.45). Catalysed by carboxymethylenebutenolidase: SJA_C1-00320, SJA_C1-07740, tfdE.
- 2,5-Dichloro-4-oxohex-2-enedioate <=> 2-Chloro-3-oxoadipate. 2,5-Dichloro-4-oxohex-2-enedioate + 2 NADH + 2 H+ <=> 2-Chloro-3-oxoadipate + Hydrochloric acid + 2 NAD+ (R06848, EC 1.3.1.32). Catalysed by maleylacetate reductase: linF.
- 3,6-Dichlorocatechol <=> 2,5-Dichloro-cis,cis-muconate. 3,6-Dichlorocatechol + Oxygen <=> 2,5-Dichloro-cis,cis-muconate (R05409, EC 1.13.11.-). Catalysed by chlorocatechol 1,2-dioxygenase: tfdC.
- 4'-Hydroxyacetophenone <=> 4-Hydroxyphenyl acetate. 4'-Hydroxyacetophenone + NADPH + H+ + Oxygen <=> 4-Hydroxyphenyl acetate + NADP+ + H2O (R06892, EC 1.14.13.84). Catalysed by 4-hydroxyacetophenone monooxygenase: SJA_C2-05090.
- 1-Hydroxymethylnaphthalene <=> 1-Naphthaldehyde. 1-Hydroxymethylnaphthalene + NAD+ <=> 1-Naphthaldehyde + NADH + H+ (R06917, EC 1.1.1.1). Catalysed by alcohol dehydrogenase: adh; S-(hydroxymethyl)glutathione dehydrogenase / alcohol dehydrogenase: adh, SJA_P1-01350; alcohol dehydrogenase, propanol-preferring: adh.
- (2-Naphthyl)methanol <=> 2-Naphthaldehyde. (2-Naphthyl)methanol + NAD+ <=> 2-Naphthaldehyde + NADH + H+ (R06927, EC 1.1.1.1). Catalysed by alcohol dehydrogenase: adh; S-(hydroxymethyl)glutathione dehydrogenase / alcohol dehydrogenase: adh, SJA_P1-01350; alcohol dehydrogenase, propanol-preferring: adh.
- beta-1,2,3,4,5,6-Hexachlorocyclohexane <=> beta-2,3,4,5,6-Pentachlorocyclohexanol. beta-1,2,3,4,5,6-Hexachlorocyclohexane + H2O <=> beta-2,3,4,5,6-Pentachlorocyclohexanol + Hydrochloric acid (R07669, EC 3.8.1.5). Catalysed by haloalkane dehalogenase: linB.
- beta-2,3,4,5,6-Pentachlorocyclohexanol <=> beta-2,3,5,6-Tetrachloro-1,4-cyclohexanediol. beta-2,3,4,5,6-Pentachlorocyclohexanol + H2O <=> beta-2,3,5,6-Tetrachloro-1,4-cyclohexanediol + Hydrochloric acid (R07670, EC 3.8.1.5). Catalysed by haloalkane dehalogenase: linB.
- Trinitrotoluene <=> 4-Hydroxylamino-2,6-dinitrotoluene. Trinitrotoluene + 2 NADPH + 2 H+ <=> 4-Hydroxylamino-2,6-dinitrotoluene + 2 NADP+ + H2O (R08014, EC 1.-.-.-). Catalysed by N-ethylmaleimide reductase: fadH (SJA_C1-02950), SJA_C2-04920.
- Trinitrotoluene <=> 4-Hydroxylamino-2,6-dinitrotoluene. Trinitrotoluene + 2 NADH + 2 H+ <=> 4-Hydroxylamino-2,6-dinitrotoluene + 2 NAD+ + H2O (R08017, EC 1.-.-.-). Catalysed by N-ethylmaleimide reductase: fadH, SJA_C2-04920.
- Trinitrotoluene <=> 2-Hydroxylamino-4,6-dinitrotoluene. Trinitrotoluene + 2 NADH + 2 H+ <=> 2-Hydroxylamino-4,6-dinitrotoluene + 2 NAD+ + H2O (R08042, EC 1.-.-.-). Catalysed by N-ethylmaleimide reductase: fadH, SJA_C2-04920.
- 3-Fluorocatechol <=> 2-Fluoro-cis,cis-muconate. 3-Fluorocatechol + Oxygen <=> 2-Fluoro-cis,cis-muconate (R08114, EC 1.13.11.1). Catalysed by catechol 1,2-dioxygenase: catA_pcaH.
- 2-Fluoro-cis,cis-muconate <=> 5-Fluoromuconolactone (R08119, EC 5.5.1.7). Catalysed by chloromuconate cycloisomerase: tfdD.
- 5-Fluoromuconolactone <=> 2-Maleylacetate. 5-Fluoromuconolactone + H2O <=> 2-Maleylacetate + Hydrofluoric acid (R08120, EC 3.1.1.45). Catalysed by carboxymethylenebutenolidase: SJA_C1-00320, SJA_C1-07740, tfdE.
- 4-Fluorocatechol <=> 3-Fluoro-cis,cis-muconate. 4-Fluorocatechol + Oxygen <=> 3-Fluoro-cis,cis-muconate (R08115, EC 1.13.11.1). Catalysed by catechol 1,2-dioxygenase: catA_pcaH.
- 3-Fluoro-cis,cis-muconate <=> 4-Fluoromuconolactone (R08116, EC 5.5.1.1). Catalysed by muconate cycloisomerase: catB.
- 4-Fluoromuconolactone <=> 2-Maleylacetate. 4-Fluoromuconolactone + H2O <=> 2-Maleylacetate + Hydrofluoric acid (R08121, EC 3.1.1.45). Catalysed by carboxymethylenebutenolidase: SJA_C1-00320, SJA_C1-07740, tfdE.
- Tetrachlorocatechol <=> Tetrachloro-cis,cis-muconate. Tetrachlorocatechol + Oxygen <=> Tetrachloro-cis,cis-muconate (R09134, EC 1.13.11.1). Catalysed by catechol 1,2-dioxygenase: catA_pcaH.
- Tetrachloro-cis,cis-muconate <=> 2,3,5-Trichlorodienelactone. Tetrachloro-cis,cis-muconate <=> 2,3,5-Trichlorodienelactone + Hydrochloric acid (R09135, EC 5.5.1.7). Catalysed by chloromuconate cycloisomerase: tfdD.
- 2,3,5-Trichlorodienelactone <=> 2,3,5-Trichloromaleylacetate. 2,3,5-Trichlorodienelactone + H2O <=> 2,3,5-Trichloromaleylacetate (R09136, EC 3.1.1.45). Catalysed by carboxymethylenebutenolidase: SJA_C1-00320, SJA_C1-07740, tfdE.
- 2,3,5-Trichloromaleylacetate <=> 2,4-Dichloro-3-oxoadipate. 2,3,5-Trichloromaleylacetate + 2 NADH + 2 H+ <=> 2,4-Dichloro-3-oxoadipate + 2 NAD+ + Hydrochloric acid (R09137, EC 1.3.1.32). Catalysed by maleylacetate reductase: linF.
- 2,3,5-Trichloromaleylacetate <=> 2,4-Dichloro-3-oxoadipate. 2,3,5-Trichloromaleylacetate + 2 NADPH + 2 H+ <=> 2,4-Dichloro-3-oxoadipate + 2 NADP+ + Hydrochloric acid (R09138, EC 1.3.1.32). Catalysed by maleylacetate reductase: linF.
- 3,5-Dichloro-2-methylmuconate <=> 3,5-Dichloro-2-methylmuconolactone (R09215, EC 5.5.1.7). Catalysed by chloromuconate cycloisomerase: tfdD.
- 3,5-Dichloro-2-methylmuconolactone <=> 3-Chloro-2-methyldienelactone. 3,5-Dichloro-2-methylmuconolactone <=> 3-Chloro-2-methyldienelactone + Hydrochloric acid (R09217, EC 5.5.1.7). Catalysed by chloromuconate cycloisomerase: tfdD.
- 3-Chloro-2-methyldienelactone <=> 3-Chloro-2-methylmaleylacetate. 3-Chloro-2-methyldienelactone + H2O <=> 3-Chloro-2-methylmaleylacetate (R09220, EC 3.1.1.45). Catalysed by carboxymethylenebutenolidase: SJA_C1-00320, SJA_C1-07740, tfdE.
- 3,5-Dichloro-2-methylmuconate <=> 2-Chloro-5-methyl-cis-dienelactone. 3,5-Dichloro-2-methylmuconate <=> 2-Chloro-5-methyl-cis-dienelactone + Hydrochloric acid (R09221, EC 5.5.1.7). Catalysed by chloromuconate cycloisomerase: tfdD.
- 2-Chloro-5-methyl-cis-dienelactone <=> 2-Chloro-5-methylmaleylacetate. 2-Chloro-5-methyl-cis-dienelactone + H2O <=> 2-Chloro-5-methylmaleylacetate (R09222, EC 3.1.1.45). Catalysed by carboxymethylenebutenolidase: SJA_C1-00320, SJA_C1-07740, tfdE.
- 2-Chloro-5-methylmaleylacetate <=> 5-Methylmaleylacetate. 2-Chloro-5-methylmaleylacetate + NADH + H+ <=> 5-Methylmaleylacetate + NAD+ + Hydrochloric acid (R09223, EC 1.3.1.32). Catalysed by maleylacetate reductase: linF.
- 5-Methylmaleylacetate <=> 2-Methyl-3-oxoadipate. 5-Methylmaleylacetate + NADH + H+ <=> 2-Methyl-3-oxoadipate + NAD+ (R09224, EC 1.3.1.32). Catalysed by maleylacetate reductase: linF.
- 3-O-Methylgallate <=> Gallate. 3-O-Methylgallate + Tetrahydrofolate <=> Gallate + 5-Methyltetrahydrofolate (R09271, EC 2.1.1.341). Catalysed by vanillate/3-O-methylgallate O-demethylase: SJA_C2-01210.
- 5,5'-Dehydrodivanillate <=> 2,2',3-Trihydroxy-3'-methoxy-5,5'-dicarboxybiphenyl. 5,5'-Dehydrodivanillate + Oxygen + NADPH + H+ <=> 2,2',3-Trihydroxy-3'-methoxy-5,5'-dicarboxybiphenyl + NADP+ + H2O + Formaldehyde (R09275). Catalysed by 5,5'-dehydrodivanillate O-demethylase oxygenase subunit: ligX (SJA_C1-02290).
- (4S)-Limonene-1,2-epoxide <=> (1R,2R,4S)-Limonene-1,2-diol. (4S)-Limonene-1,2-epoxide + H2O <=> (1R,2R,4S)-Limonene-1,2-diol (R09387, EC 3.3.2.8). Catalysed by limonene-1,2-epoxide hydrolase: SJA_C1-19710.
- Epiandrosterone <=> 5alpha-Androstane-3,17-dione. Epiandrosterone + NAD+ <=> 5alpha-Androstane-3,17-dione + NADH + H+ (R09956, EC 1.1.1.51). Catalysed by 3(or 17)beta-hydroxysteroid dehydrogenase: SJA_C1-03930.
- Dehydroepiandrosterone <=> 5-Androstene-3,17-dione. Dehydroepiandrosterone + NAD+ <=> 5-Androstene-3,17-dione + NADH + H+ (R09957, EC 1.1.1.51). Catalysed by 3(or 17)beta-hydroxysteroid dehydrogenase: SJA_C1-03930.
- 3,24-Dioxocholest-4-en-26-oyl-CoA <=> 3-Oxochol-4-en-24-oyl-CoA. 3,24-Dioxocholest-4-en-26-oyl-CoA + CoA <=> 3-Oxochol-4-en-24-oyl-CoA + Propanoyl-CoA (R13467, EC 2.3.1.16). Catalysed by acetyl-CoA acyltransferase: atoB, fadA.
- 3,22-Dioxochol-4-en-24-oyl-CoA <=> 3-Oxopregnene-20-carboxyl-CoA. 3,22-Dioxochol-4-en-24-oyl-CoA + CoA <=> 3-Oxopregnene-20-carboxyl-CoA + Acetyl-CoA (R13471, EC 2.3.1.16). Catalysed by acetyl-CoA acyltransferase: atoB, fadA.
- 3-[(3aS,4S,5R,7aS)-5-Hydroxy-7a-methyl-1-oxooctahydro-1H-inden-4-yl]-3-oxopropanoyl-CoA <=> (3aS,4S,5R,7aS)-5-Hydroxy-7a-methyl-1-oxooctahydro-1H-indene-4-carboxyl-CoA + Acetyl-CoA. 3-[(3aS,4S,5R,7aS)-5-Hydroxy-7a-methyl-1-oxooctahydro-1H-inden-4-yl]-3-oxopropanoyl-CoA + CoA <=> (3aS,4S,5R,7aS)-5-Hydroxy-7a-methyl-1-oxooctahydro-1H-indene-4-carboxyl-CoA + Acetyl-CoA (R13479, EC 2.3.1.16). Catalysed by acetyl-CoA acyltransferase: atoB, fadA.
- 9-Carboxy-6-methyl-3,7-dioxononanoyl-CoA <=> 7-Carboxy-4-methyl-5-oxoheptanoyl-CoA. 9-Carboxy-6-methyl-3,7-dioxononanoyl-CoA + CoA <=> 7-Carboxy-4-methyl-5-oxoheptanoyl-CoA + Acetyl-CoA (R13483, EC 2.3.1.16). Catalysed by acetyl-CoA acyltransferase: atoB, fadA.
- Guanidine <=> Carboxyguanidine. ATP + Guanidine + HCO3- <=> ADP + Orthophosphate + Carboxyguanidine (R13626, EC 6.3.4.26). Catalysed by urea/guanidine carboxylase: SJA_C2-01390.

Other genes on the map:
- SJA_C2-03980: putative L-carnitine dehydratase [K01796; EC 5.1.99.4]
- SJA_C1-08030: ferredoxin [K04755]
- menB (SJA_C1-02370): naphthoate synthase [K18383; EC 4.1.2.61]

Modules complete in this genome:
- Pentose phosphate pathway, non-oxidative phase, fructose-6P => ribose-5P (M00007)
- Entner-Doudoroff pathway, glucose-6P => glyceraldehyde-3P + pyruvate (M00008)
- Benzene degradation, benzene => catechol (M00548)
- Assimilatory nitrate reduction, nitrate => ammonia (M00531)
- Catechol ortho-cleavage, catechol => 3-oxoadipate (M00568)
- Catechol meta-cleavage, catechol => acetyl-CoA / 4-methylcatechol => propanoyl-CoA (M00569)
- CAM (Crassulacean acid metabolism), dark (M00168)
- CAM (Crassulacean acid metabolism), light (M00169)
